P2_F11 (Mvgnu/glyclact): Cysteine Metabolism
Organism: an organism or community that the file does not name
14 reactions and 33 genes.
The model file names no subsystems; reactions are grouped by the subsystem or pathway that their identifiers have in BiGG, VMH, KEGG or MetaCyc, so a group may be only a fragment of its pathway.

- Cys Gly + H2O => L-Cysteine + Glycine in the cytosol. Alanyl aminopeptidase (cys-gly) (EC 3.4.11.1, 3.4.11.2, 3.4.11.23, 3.4.13.-, 3.4.13.18), encoded by PLHLHKII_00900 or PLHLHKII_01660 or PLHLHKII_02169 or PLHLHKII_03178 or PLHLHKII_03483 or PLHLHKII_03668 or PLHLHKII_03675. Rhea 28783, 28784; KEGG R00899; MetaNetX MNXR95828.
- L-Cysteine + H2O => Hydrogen sulfide + Ammonium + Pyruvate in the cytosol. Cysteine Desulfhydrase (EC 4.4.1.1, 4.4.1.28, 4.4.1.8), encoded by PLHLHKII_01982 or PLHLHKII_02876 or PLHLHKII_04436. Rhea 24931, 24932; KEGG R00782; MetaNetX MNXR96994.
- O-Acetyl-L-serine + Hydrogen sulfide => Acetate + L-Cysteine + H+ in the cytosol. Cysteine synthase (EC 2.5.1.47, 2.5.1.65), encoded by PLHLHKII_01456 or PLHLHKII_03764 or PLHLHKII_03772. Rhea 14829, 14830; KEGG R00897; MetaNetX MNXR97007.
- L-Cysteine <=> L-Alanine + Sulfur in the cytosol. Cysteine desulfurase, encoded by PLHLHKII_03668. MetaNetX MNXR138195.
- 2-Oxoglutarate + L-Cysteine => L-Glutamate + Mercaptopyruvate in the cytosol. Cysteine transaminase (EC 2.6.1.1, 2.6.1.3), encoded by PLHLHKII_00904. Rhea 17441, 17442; KEGG R00895, R00896; MetaNetX MNXR96990.
- Hydrogen cyanide + Mercaptopyruvate => H+ + Pyruvate + Thiocyanate in the cytosol. 3-mercaptopyruvate sulfurtransferase (EC 2.8.1.2), encoded by PLHLHKII_03680. Rhea 21740, 21741; KEGG R03106; MetaNetX MNXR138585.
- D-Cysteine + H2O => Hydrogen sulfide + Ammonium + Pyruvate in the cytosol. D-cysteine desulfhydrase (EC 4.4.1.15), encoded by PLHLHKII_02723. Rhea 11268, 11269; KEGG R01874; MetaNetX MNXR96992.
- ATP + GTP + H2O + Sulfate => Adenosine 5'-phosphosulfate + GDP + Phosphate + Diphosphate in the cytosol. Sulfate adenyltransferase (EC 2.7.7.4), encoded by PLHLHKII_04012 or (PLHLHKII_04012 and PLHLHKII_04013). MetaNetX MNXR104241.
- Adenosine 5'-phosphosulfate + ATP => ADP + H+ + 3'-Phosphoadenylyl sulfate in the cytosol. Adenylyl-sulfate kinase (EC 2.7.1.25), encoded by PLHLHKII_04014. Rhea 24152, 24153; KEGG R00509; MetaNetX MNXR95159.
- 3'-Phosphoadenylyl sulfate + Reduced thioredoxin => 2 H+ + Adenosine 3',5'-bisphosphate + Sulfite + Oxidized thioredoxin in the cytosol. Phosphoadenylyl-sulfate reductase (thioredoxin) (EC 1.8.4.8), encoded by PLHLHKII_00833 or PLHLHKII_01003 or PLHLHKII_01396 or (PLHLHKII_03610 and PLHLHKII_04010) or (PLHLHKII_04010 and PLHLHKII_04510). KEGG R02021; MetaNetX MNXR102376.
- H2O + Adenosine 3',5'-bisphosphate => AMP + Phosphate in the cytosol. 3',5'-bisphosphate nucleotidase (EC 3.1.3.7, 3.1.3.97), encoded by PLHLHKII_03558. Rhea 10040, 10041; KEGG R00188; MetaNetX MNXR96321.
- 5 H+ + 3 NADPH + Sulfite => 3 H2O + Hydrogen sulfide + 3 NADP+ in the cytosol. Sulfite reductase (NADPH2) (EC 1.8.1.2), encoded by PLHLHKII_04008 and PLHLHKII_04009. Rhea 13801, 13802; KEGG R00858; MetaNetX MNXR104650.
- Glutaredoxin (reduced) + 3'-Phosphoadenylyl sulfate => Glutaredoxin (oxidized) + 2 H+ + Adenosine 3',5'-bisphosphate + Sulfite in the cytosol. Phosphoadenylyl-sulfate reductase (glutaredoxin) (EC 1.8.4.8), encoded by PLHLHKII_00347 or PLHLHKII_00969 or PLHLHKII_04010 or PLHLHKII_04393 or (PLHLHKII_00347 and PLHLHKII_04010) or (PLHLHKII_00969 and PLHLHKII_04010) or (PLHLHKII_01918 and PLHLHKII_04010). MetaNetX MNXR102377.
- Acetyl-CoA + L-Serine <=> O-Acetyl-L-serine + CoA in the cytosol. Serine O-acetyltransferase (EC 2.3.1.30), encoded by PLHLHKII_01921. Rhea 24560, 24561; KEGG R00586; MetaNetX MNXR104275.